One subsystem of AGORA2 Helicobacter pylori Hp M2, a genome-scale metabolic model of Helicobacter pylori Hp M2, version 2.01: 31 reactions and 22 genes.
Reactions are grouped by the subsystem they have in other AGORA2 strains.

1. 3-deoxy-D-manno-octulosonic-acid 8-phosphate synthease, reversible, EC 2.5.1.55
   D-Arabinose 5-phosphate + H2O + Phosphoenolpyruvate <=> 3-Deoxy-D-manno-octulosonate 8-phosphate + phosphate  (cytoplasm)
   Genes: AYS02_RS00305

2. 3-deoxy-manno-octulosonate-8-phosphatase, EC 3.1.3.45
   H2O + 3-Deoxy-D-manno-octulosonate 8-phosphate => 3-Deoxy-D-manno-2-octulosonate + phosphate  (cytoplasm)
   Genes: WP_000593714.1 or AYS02_RS00205

3. 3-deoxy-manno-octulosonate cytidylyltransferase, EC 2.7.7.38
   CTP + 3-Deoxy-D-manno-2-octulosonate => CMP-3-deoxy-D-manno-octulosonate + Diphosphate  (cytoplasm)
   Genes: AYS02_RS01410 or AYS02_RS07990 or AYS02_RS01335 or AYS02_RS05685 or WP_000656956.1

4. 3-deoxy-D-manno-octulosonic acid transferase, EC 2.4.99.13
   CMP-3-deoxy-D-manno-octulosonate + KDO-lipid IV(A) <=> CMP + H+ + KDO(2)-lipid IV(A)  (cytoplasm)

5. Endotoxin Synthesis (lauroyl transferase), EC 2.3.1.-
   Dodecanoyl-ACP (n-C12:0ACP) + KDO(2)-lipid IV(A) => acyl carrier protein + KDO(2)-lipid IV(A) with laurate  (cytoplasm)
   Genes: AYS02_RS01660

6. Endotoxin Synthesis (myristoyl transferase), EC 2.3.1.-
   KDO(2)-lipid IV(A) with laurate + Myristoyl-ACP (n-C14:0ACP) => acyl carrier protein + KDO(2)-lipid (A)  (cytoplasm)

7. heptosyltransferase I (LPS core synthesis), EC 2.4.1.-
   ADP-L-glycero-D-manno-heptose + KDO(2)-lipid (A) => ADP + H+ + heptosyl-kdo2-lipidA  (cytoplasm)
   Genes: WP_000684625.1 or AYS02_RS01655

8. heptosyltransferase II (LPS core synthesis), EC 2.4.1.-
   ADP-L-glycero-D-manno-heptose + heptosyl-kdo2-lipidA => ADP + H+ + heptosyl-heptosyl-kdo2-lipidA  (cytoplasm)
   Genes: AYS02_RS06615 or AYS02_RS06110

9. LPS heptose kinase I (LPS core synthesis), EC 2.7.1.166
   ATP + heptosyl-heptosyl-kdo2-lipidA => ADP + H+ + phospho-heptosyl-heptosyl-kdo2-lipidA  (cytoplasm)

10. heptosyltransferase III (LPS core synthesis), EC 2.4.1.-
   ADP-L-glycero-D-manno-heptose + phospho-heptosyl-heptosyl-kdo2-lipidA => ADP + H+ + heptosyl-phospho-heptosyl-heptosyl-kdo2-lipidA  (cytoplasm)

11. LPS heptose kinase II (LPS core synthesis), EC 2.7.1.167
   ATP + heptosyl-phospho-heptosyl-heptosyl-kdo2-lipidA => ADP + H+ + phospho-heptosyl-phospho-heptosyl-heptosyl-kdo2-lipidA  (cytoplasm)

12. 3-deoxy-D-manno-octulosonic acid transferase III (LPS core biosynthesis), EC 2.4.99.12
   CMP-3-deoxy-D-manno-octulosonate + phospho-heptosyl-phospho-heptosyl-heptosyl-kdo2-lipidA => CMP + H+ + kdo-phospho-heptosyl-phospho-heptosyl-heptosyl-kdo2-lipidA  (cytoplasm)

13. rhamnosyltransferase I (LPS core biosynthesis), EC 2.4.1.-
   dTDP-L-rhamnose + kdo-phospho-heptosyl-phospho-heptosyl-heptosyl-kdo2-lipidA => dTDP + H+ + inner core oligosaccharide lipid A (E coli)  (cytoplasm)

14. glucosyltransferase I (LPS core synthesis), EC 2.4.1.-
   inner core oligosaccharide lipid A (E coli) + UDPglucose => glucosyl-inner core oligosaccharide lipid A + H+ + UDP  (cytoplasm)

15. galactosyltransferase I (LPS core synthesis), EC 2.4.1.-
   glucosyl-inner core oligosaccharide lipid A + UDPglucose => galactosyl-glucosyl-inner core oligosaccharide lipid A + H+ + UDP  (cytoplasm)

16. glucosyltransferase II (LPS core synthesis), EC 2.4.1.-
   galactosyl-glucosyl-inner core oligosaccharide lipid A + UDPglucose => glucosyl-galactosyl-glucosyl-inner core oligosaccharide lipid A + H+ + UDP  (cytoplasm)

17. glucosyltransferase III (LPS core synthesis), EC 2.4.1.-
   glucosyl-galactosyl-glucosyl-inner core oligosaccharide lipid A + UDPglucose => glucosyl-glucosyl-galactosyl-glucosyl-inner core oligosaccharide lipid A + H+ + UDP  (cytoplasm)

18. heptosyltransferase IV (LPS core synthesis), EC 2.4.1.56
   ADP-L-glycero-D-manno-heptose + glucosyl-glucosyl-galactosyl-glucosyl-inner core oligosaccharide lipid A => ADP + core oligosaccharide lipid A + H+  (cytoplasm)

19. 3-deoxy-D-manno-octulosonic acid transferase, EC 2.4.99.12
   CMP-3-deoxy-D-manno-octulosonate + 2,3,23-Tetrakis(beta-hydroxymyristoyl)-D-glucosaminyl-1,6-beta-D-glucosamine 1,4-bisphosphate => CMP + H+ + KDO-lipid IV(A)  (cytoplasm)

20. 3-Deoxy-D-manno-octulosonate synthase, EC 4.1.2.23
   D-Arabinose + Pyruvate => 3-Deoxy-D-manno-2-octulosonate  (cytoplasm)

21. sedoheptulose 7-phosphate isomerase (reversible), EC 5.3.1.-
   Sedoheptulose 7-phosphate <=> D-Glycero-D-manno-heptose 7-phosphate  (cytoplasm)

22. D-glycero-D-manno-heptose 7-phosphate kinase, EC 2.7.1.167, 2.7.7.70
   ATP + D-Glycero-D-manno-heptose 7-phosphate => ADP + D-Glycero-D-manno-heptose 1,7-bisphosphate + H+  (cytoplasm)

23. D-glycero-D-manno-heptose 1,7-bisphosphate phosphatase, EC 3.1.3.82, 3.1.3.83
   D-Glycero-D-manno-heptose 1,7-bisphosphate + H2O => D-Glycero-D-manno-heptose 1-phosphate + phosphate  (cytoplasm)
   Genes: AYS02_RS04900

24. D-glycero-D-manno-hepose 1-phosphate adenyltransferase, EC 2.7.1.167, 2.7.7.70
   ATP + D-Glycero-D-manno-heptose 1-phosphate + H+ => ADP-D-glycero-D-manno-heptose + Diphosphate  (cytoplasm)

25. ADP-D-glycero-D-manno-heptose epimerase, EC 5.1.3.20
   ADP-D-glycero-D-manno-heptose => ADP-L-glycero-D-manno-heptose  (cytoplasm)
   Genes: AYS02_RS04895

26. dTDP-4-dehydrorhamnose reductase, reversible, EC 1.1.1.133
   dTDP-4-dehydro-6-deoxy-L-mannose(2-) + H+ + NADPH <=> dTDP-L-rhamnose + NADP+  (cytoplasm)

27. UDP-3-O-acetylglucosamine deacetylase, EC 3.5.1.108
   H2O + UDP-3-O-(3-hydroxytetradecanoyl)-N-acetylglucosamine => Acetate + UDP-3-O-(3-hydroxytetradecanoyl)-D-glucosamine  (cytoplasm)
   Genes: WP_000815280.1 or AYS02_RS02220

28. UDP-3-O-(3-hydroxymyristoyl)glucosamine acyltransferase, EC 2.3.1.191
   (R)-3-Hydroxytetradecanoyl-[acyl-carrier protein] + UDP-3-O-(3-hydroxytetradecanoyl)-D-glucosamine => acyl carrier protein + H+ + UDP-2,3-bis(3-hydroxytetradecanoyl)glucosamine  (cytoplasm)
   Genes: AYS02_RS01240

29. Lipid A disaccaride synthase, EC 2.4.1.182
   2,3-Bis(3-hydroxytetradecanoyl)-beta-D-glucosaminyl 1-phosphate + UDP-2,3-bis(3-hydroxytetradecanoyl)glucosamine => H+ + Lipid A Disaccharide + UDP  (cytoplasm)
   Genes: WP_001142258.1 or AYS02_RS04935

30. Tetraacyldisaccharide 4kinase, EC 2.7.1.130
   ATP + Lipid A Disaccharide => ADP + H+ + 2,3,23-Tetrakis(beta-hydroxymyristoyl)-D-glucosaminyl-1,6-beta-D-glucosamine 1,4-bisphosphate  (cytoplasm)
   Genes: AYS02_RS01905 or WP_000833974.1

31. UDP-sugar hydrolase, EC 3.6.1.45
   H2O + UDP-2,3-bis(3-hydroxytetradecanoyl)glucosamine => 2 H+ + 2,3-Bis(3-hydroxytetradecanoyl)-beta-D-glucosaminyl 1-phosphate + UMP  (cytoplasm)

Subsystem: Lipopolysaccharide biosynthesis